# De Novo Triacylglycerol Biosynthesis TG(20:3(5Z,8Z,11Z)/22:1(13Z)/22:4(7Z,10Z,13Z,16Z)) (SMP0067915, PW068925)

Organism: Mus musculus
Category: Metabolic
Propagated by homology from PW024071

## Summary
A triglyceride (TG, triacylglycerol, TAG, or triacylglyceride) is an ester derived from glycerol and three fatty acids. Triglycerides are the main constituents of body fat in humans and other animals, as well as vegetable fat. They are also present in the blood to enable the bidirectional transference of adipose fat and blood glucose from the liver, and are a major component of human skin oils (Wikipedia). De novo biosynthesis of triglycerides is also known as the phosphatidic acid pathway, and it is mainly associated with the liver and adipose tissue. All membrane-localized enzymes are coloured dark green in the image. First, dihydroxyacetone phosphate (or glycerone phosphate) from glycolysis is used by the cytosolic enzyme glycerol-3-phosphate dehydrogenase [NAD(+)] to synthesize sn-glycerol 3-phosphate. Second, the mitochondrial outer membrane enzyme glycerol-3-phosphate acyltransferase esterifies an acyl-group to the sn-1 position of sn-glycerol 3-phosphate to form 1-acyl-sn-glycerol 3-phosphate (lysophosphatidic acid or LPA). The next three steps are localized to the endoplasmic reticulum membrane. The enzyme 1-acyl-sn-glycerol-3-phosphate acyltransferase converts LPA into phosphatidic acid (1,2-diacyl-sn-glycerol 3-phosphate) by esterifying an acyl-group to the sn-2 position of the glycerol backbone. Next, magnesium-dependent phosphatidate phosphatase catalyzes the conversion of phosphatidic acid into diacylglycerol. Last, the enzyme diacylglycerol O-acyltransferase synthesizes triacylglycerol from diacylglycerol and a fatty acyl-CoA.

## Steps
1. NADH + Dihydroxyacetone phosphate + Hydrogen Ion => NAD + Glycerol 3-phosphate; enzyme: Glycerol-3-phosphate dehydrogenase [NAD(+)], cytoplasmic (Gpd1)
2. Meadoyl-CoA + Glycerol 3-phosphate => Coenzyme A + LPA(20:3(5Z,8Z,11Z)/0:0); enzyme: Glycerol-3-phosphate acyltransferase 1, mitochondrial (Gpam)
3. Transport: LPA(20:3(5Z,8Z,11Z)/0:0) [Mitochondrial Outer Membrane] => LPA(20:3(5Z,8Z,11Z)/0:0) [Endoplasmic Reticulum Membrane]
4. LPA(20:3(5Z,8Z,11Z)/0:0) + Erucoyl-CoA => Coenzyme A + PA(20:3(5Z,8Z,11Z)/22:1(13Z)); enzyme: 1-acyl-sn-glycerol-3-phosphate acyltransferase beta (Agpat2)
5. Water + PA(20:3(5Z,8Z,11Z)/22:1(13Z)) => Phosphate + DG(20:3(5Z,8Z,11Z)/22:1(13Z)/0:0); enzyme: Phosphatidate phosphatase LPIN1 (Lpin1)
6. DG(20:3(5Z,8Z,11Z)/22:1(13Z)/0:0) + Adrenoyl-CoA => Coenzyme A + TG(20:3(5Z,8Z,11Z)/22:1(13Z)/22:4(7Z,10Z,13Z,16Z)); enzyme: Diacylglycerol O-acyltransferase 1 (Dgat1)

## Linked pathways
Glycolysis via Dihydroxyacetone phosphate

## Proteins
Diacylglycerol O-acyltransferase 1 (Dgat1, Q9Z2A7); Glycerol-3-phosphate acyltransferase 1, mitochondrial (Gpam, Q61586); Phosphatidate phosphatase LPIN1 (Lpin1, Q91ZP3); 1-acyl-sn-glycerol-3-phosphate acyltransferase beta (Agpat2, Q8K3K7); Glycerol-3-phosphate dehydrogenase [NAD(+)], cytoplasmic (Gpd1, P13707)

## Metabolites
Adrenoyl-CoA; Coenzyme A; DG(20:3(5Z,8Z,11Z)/22:1(13Z)/0:0); Dihydroxyacetone phosphate; Erucoyl-CoA; Glycerol 3-phosphate; Hydrogen Ion; LPA(20:3(5Z,8Z,11Z)/0:0); Meadoyl-CoA; NAD; NADH; PA(20:3(5Z,8Z,11Z)/22:1(13Z)); Phosphate; TG(20:3(5Z,8Z,11Z)/22:1(13Z)/22:4(7Z,10Z,13Z,16Z)); Water

## References
PMID 8944226